Inorganic Ion Transport and Metabolism in an organism or community that the file does not name
Subsystem of SRR9206427.asm1 (Gibbons-Lab/2021_microbiome_course_data), a genome-scale metabolic model of an organism or community that the file does not name. It holds 44 reactions and 49 genes.
The model file names no subsystems; reactions are grouped by the subsystem or pathway that their identifiers have in BiGG, VMH, KEGG or MetaCyc, so a group may be only a fragment of its pathway.

1. Calcium / sodium antiporter (1:1)
   Calcium [cytosol] + Sodium [periplasm] <=> Calcium [periplasm] + Sodium [cytosol]
   Genes: k141_429_24
   Rhea 29255, 29256; MetaNetX MNXR96460

2. Copper (Cu+2) ABC transporter (periplasm), EC 3.6.3.4
   ATP [cytosol] + Copper [cytosol] + H2O [cytosol] => ADP [cytosol] + Copper [periplasm] + H+ [cytosol] + Phosphate [cytosol]
   Genes: k141_266_25 or k141_77_146
   Rhea 10376, 10377; MetaNetX MNXR96950

3. Iron (II) transport via ABC system (periplasm)
   ATP [cytosol] + Fe2+ [periplasm] + H2O [cytosol] => ADP [cytosol] + Fe2+ [cytosol] + H+ [cytosol] + Phosphate [cytosol]
   Genes: k141_407_42 or (k141_475_10 and k141_475_113)
   MetaNetX MNXR99504

4. Iron (II) transport in via proton symport (periplasm)
   Fe2+ [periplasm] + H+ [periplasm] => Fe2+ [cytosol] + H+ [cytosol]
   Genes: k141_302_39
   Rhea 29579, 29580; MetaNetX MNXR99501

5. Iron transport from ferric-dicitrate via ABC system (periplasm)
   ATP [cytosol] + Fe(III)dicitrate [periplasm] + H2O [cytosol] => ADP [cytosol] + 2 Citrate [cytosol] + Iron (Fe3+) [cytosol] + H+ [cytosol] + Phosphate [cytosol]
   Genes: k141_451_99 or (k141_168_23 and k141_451_98) or (k141_451_98 and k141_475_113)
   MetaNetX MNXR99508

6. Fe-enterobactin transport via ABC system (periplasm), EC 3.6.3.34
   ATP [cytosol] + Fe-enterobactin [periplasm] + H2O [cytosol] => ADP [cytosol] + Fe-enterobactin [cytosol] + H+ [cytosol] + Phosphate [cytosol]
   Genes: (k141_451_98 and k141_451_99) or (k141_451_98 and k141_475_113)
   MetaNetX MNXR99546

7. Fe-enterobactin reduction (Fe(III)-unloading)
   FADH2 + 2 Fe-enterobactin => 2 Enterochelin + FAD + 2 Fe2+ + 2 H+  (cytosol)
   MetaNetX MNXR99543

8. Enterochelin transport (secretion periplasm)
   Enterochelin [periplasm] + H+ [periplasm] => Enterochelin [extracellular space] + H+ [cytosol]
   MetaNetX MNXR99548

9. Ferroxidase, EC 1.16.3.1
   4 Fe2+ + 4 H+ + O2 => 4 Iron (Fe3+) + 2 H2O  (periplasm)
   Rhea 11148, 11149; KEGG R00078; MetaNetX MNXR99561

10. Iron (III) transport via ABC system (periplasm to cytoplasm), EC 3.6.3.30
   ATP [cytosol] + Iron (Fe3+) [periplasm] + H2O [cytosol] => ADP [cytosol] + Iron (Fe3+) [cytosol] + H+ [cytosol] + Phosphate [cytosol]
   Genes: k141_183_187 or k141_334_142 or (k141_183_187 and k141_77_100)
   Rhea 12332, 12333; MetaNetX MNXR99525

11. Hydrogen sulfide oxidation
   Hydrogen sulfide + 2 O2 => 2 H+ + Sulfate  (cytosol)
   Genes: none (spontaneous)
   MetaNetX MNXR100493

12. Mercury (Hg+2) ABC transporter (periplasm)
   ATP [cytosol] + H2O [cytosol] + Mercury charged 2 [cytosol] => ADP [cytosol] + H+ [cytosol] + Mercury charged 2 [periplasm] + Phosphate [cytosol]
   Genes: k141_266_25
   MetaNetX MNXR100623

13. Magnesium (+2) transport in via diffusion
   Magnesium [periplasm] => Magnesium [cytosol]
   Genes: k141_144_171 or k141_179_118
   Rhea 29827, 29828; MetaNetX MNXR101507

14. Magnesium (Mg+2) ABC transporter (ubtake, periplasm), EC 3.6.3.2
   ATP [cytosol] + H2O [cytosol] + Magnesium [periplasm] => ADP [cytosol] + H+ [cytosol] + Magnesium [cytosol] + Phosphate [cytosol]
   Genes: k141_144_171 or k141_266_39
   Rhea 10260, 10261; MetaNetX MNXR101505

15. Manganese Mn2 transport via ABC system periplasm, EC 3.6.3.35
   ATP [cytosol] + H2O [cytosol] + Manganese [periplasm] => ADP [cytosol] + H+ [cytosol] + Manganese [cytosol] + Phosphate [cytosol]
   Genes: k141_277_67 or k141_420_1 or k141_420_171 or k141_475_113 or (k141_475_10 and k141_475_113)
   Rhea 17365, 17366; MetaNetX MNXR101680

16. Sodium transport out via proton antiport (cytoplasm to periplasm)
   H+ [periplasm] + Sodium [cytosol] => H+ [cytosol] + Sodium [periplasm]
   Genes: k141_179_183 or k141_183_58 or k141_216_42
   Rhea 29419, 29420; MetaNetX MNXR101803

17. Ammonia reversible transport (periplasm)
   Ammonium [periplasm] <=> Ammonium [cytosol]
   Genes: none (spontaneous)
   Rhea 28747, 28748; MetaNetX MNXR101950

18. O2 transport via diffusion (periplasm)
   O2 [periplasm] <=> O2 [cytosol]
   Genes: none (spontaneous)
   MetaNetX MNXR102090

19. Phosphate reversible transport via symport (periplasm)
   H+ [periplasm] + Phosphate [periplasm] => H+ [cytosol] + Phosphate [cytosol]
   Genes: k141_179_148
   Rhea 29939, 29940; MetaNetX MNXR102872

20. Phosphate export via facillated diffusion (periplasm)
   Phosphate [cytosol] => Phosphate [periplasm]
   Genes: k141_266_35

21. Phosphate transport via ABC system (uptake, periplasm), EC 3.6.3.27
   ATP [cytosol] + H2O [cytosol] + Phosphate [periplasm] => ADP [cytosol] + H+ [cytosol] + 2 Phosphate [cytosol]
   Genes: (k141_264_42 and k141_264_43 and k141_264_44) or (k141_179_14 and k141_264_42 and k141_264_43 and k141_264_44)
   Rhea 24440, 24441; MetaNetX MNXR102870

22. Salmochelin S4 Fe III transport via ABC system periplasm
   ATP [cytosol] + H2O [cytosol] + Salmochelin-S4-Fe-III [periplasm] => ADP [cytosol] + H+ [cytosol] + Phosphate [cytosol] + Salmochelin-S4-Fe-III [cytosol]
   Genes: (k141_451_98 and k141_451_99) or (k141_451_98 and k141_475_113)
   MetaNetX MNXR104256

23. Salmochelin S4 Fe III reduction Fe III unloading
   FADH2 + 2 Salmochelin-S4-Fe-III => FAD + 2 Fe2+ + 4 H+ + 2 Salmochelin-S4  (cytosol)
   MetaNetX MNXR104253

24. Salmochelin S4 transport secretion periplasm
   H+ [periplasm] + Salmochelin-S4 [periplasm] => H+ [cytosol] + Salmochelin-S4 [extracellular space]
   MetaNetX MNXR104261

25. Selenite transport via diffusion, cytosol
   Selenite [extracellular space] <=> Selenite [cytosol]
   Rhea 34891, 34892; MetaNetX MNXR104325

26. Selenate transport via proton symport (periplasm)
   2 H+ [periplasm] + Selenate [periplasm] => 2 H+ [cytosol] + Selenate [cytosol]
   Genes: k141_128_125
   MetaNetX MNXR104328

27. Sulfate transport in via proton symport (periplasm to cytoplasm)
   H+ [periplasm] + Sulfate [periplasm] => H+ [cytosol] + Sulfate [cytosol]
   Genes: k141_277_19
   Rhea 28574, 28575; MetaNetX MNXR104466

28. Sulfate transport via ABC system (periplasm), EC 3.6.3.25
   ATP [cytosol] + H2O [cytosol] + Sulfate [periplasm] => ADP [cytosol] + H+ [cytosol] + Phosphate [cytosol] + Sulfate [cytosol]
   Genes: k141_128_125 or k141_144_8 or k141_371_5 or k141_407_6 or (k141_264_43 and k141_407_6)
   Rhea 10192, 10193; MetaNetX MNXR104655

29. Thiosulfate transport via ABC system (periplasm), EC 3.6.3.25
   ATP [cytosol] + H2O [cytosol] + Thiosulfate [periplasm] => ADP [cytosol] + H+ [cytosol] + Phosphate [cytosol] + Thiosulfate [cytosol]
   Genes: k141_128_125 or k141_144_8 or k141_371_5
   Rhea 29871, 29872; MetaNetX MNXR104964

30. Cadmium (Cd+2) ABC transporter (periplasm), EC 3.6.3.3, 3.6.3.46
   ATP [cytosol] + Cadmium [cytosol] + H2O [cytosol] => ADP [cytosol] + Cadmium [periplasm] + H+ [cytosol] + Phosphate [cytosol]
   Genes: k141_266_25
   Rhea 12132, 12133; MetaNetX MNXR96495

31. Cadmium (+2) transport in via permease (no H+)
   Cadmium [periplasm] => Cadmium [cytosol]
   Rhea 28707, 28708; MetaNetX MNXR96499

32. Chloride transport out via proton antiport (2:1) (periplasm)
   2 Chloride [cytosol] + H+ [periplasm] => 2 Chloride [periplasm] + H+ [cytosol]
   Genes: k141_144_104 or k141_179_139
   Rhea 29567, 29568; MetaNetX MNXR96796

33. Chloride ion transport in via diffusion (periplasm)
   Chloride [periplasm] => Chloride [cytosol]

34. Cobalt (Co+2) ABC transporter (periplasm)
   ATP [cytosol] + Co2+ [cytosol] + H2O [cytosol] => ADP [cytosol] + Co2+ [periplasm] + H+ [cytosol] + Phosphate [cytosol]
   Genes: k141_168_23 or k141_266_25
   Rhea 32779, 32780; MetaNetX MNXR96819

35. Cobalt transport in via permease (no H+)
   Co2+ [periplasm] => Co2+ [cytosol]
   Genes: k141_179_118
   Rhea 28578, 28579; MetaNetX MNXR96821

36. Cobalt II transport via ABC system periplasm I
   ATP [cytosol] + Co2+ [periplasm] + H2O [cytosol] => ADP [cytosol] + Co2+ [cytosol] + H+ [cytosol] + Phosphate [cytosol]
   Genes: k141_168_23 or k141_420_166
   Rhea 32779, 32780; MetaNetX MNXR96862

37. Potassium ABC transporter (periplasm), EC 3.6.3.10, 3.6.3.12
   ATP [cytosol] + H2O [cytosol] + Potassium [periplasm] => ADP [cytosol] + H+ [cytosol] + Potassium [cytosol] + Phosphate [cytosol]
   Genes: (k141_333_3 and k141_333_4) or (k141_333_3 and k141_333_4 and k141_333_5) or (k141_333_3 and k141_333_4 and k141_333_5 and k141_333_7)
   Rhea 16777, 16778; MetaNetX MNXR100657

38. Potassium transport out via proton antiport (periplasm)
   H+ [periplasm] + Potassium [cytosol] => H+ [cytosol] + Potassium [periplasm]
   Genes: k141_179_183 or k141_302_148 or k141_381_20
   Rhea 29467, 29468; MetaNetX MNXR100939

39. Potassium transport in via proton symport (periplasm)
   H+ [periplasm] + Potassium [periplasm] => H+ [cytosol] + Potassium [cytosol]
   Genes: k141_179_132 or k141_328_2 or k141_381_29 or (k141_381_29 and k141_381_30)
   Rhea 28490, 28491; MetaNetX MNXR100951

40. Nickle (Ni+2) ABC transporter (periplasm), EC 3.6.3.24
   ATP [cytosol] + H2O [cytosol] + Nickel [cytosol] => ADP [cytosol] + H+ [cytosol] + Nickel [periplasm] + Phosphate [cytosol]
   Genes: k141_266_25 or k141_456_87
   Rhea 15557, 15558; MetaNetX MNXR101955

41. Nickel (+2) transport in via permease (no H+)
   Nickel [periplasm] => Nickel [cytosol]
   Genes: k141_179_118
   Rhea 29831, 29832; MetaNetX MNXR101958

42. Nickel transport via ABC system (uptake, periplasm), EC 3.6.3.24
   ATP [cytosol] + H2O [cytosol] + Nickel [periplasm] => ADP [cytosol] + H+ [cytosol] + Nickel [cytosol] + Phosphate [cytosol]
   Genes: k141_168_23 or k141_277_244 or k141_456_87 or k141_475_185
   Rhea 15557, 15558; MetaNetX MNXR101959

43. Zinc (Zn+2) ABC transporter, efflux (periplasm), EC 3.6.3.5
   ATP [cytosol] + H2O [cytosol] + Zinc [cytosol] => ADP [cytosol] + H+ [cytosol] + Phosphate [cytosol] + Zinc [periplasm]
   Genes: k141_266_25
   Rhea 20621, 20622; MetaNetX MNXR105277

44. Zinc (Zn+2) transport via ABC system (periplasm), EC 3.6.3.5
   ATP [cytosol] + H2O [cytosol] + Zinc [periplasm] => ADP [cytosol] + H+ [cytosol] + Phosphate [cytosol] + Zinc [cytosol]
   Genes: k141_277_67 or k141_420_1 or (k141_277_67 and k141_475_10)
   Rhea 29795, 29796; MetaNetX MNXR105281